A KEGG organism pathway
Organism: Flavobacterium sp. SLB02 (Prokaryotes > Bacteria > Bacteroidota > Flavobacterium)
The steps and any description are KEGG's general ones. This genome's genes are matched to them by orthology.
Only part of this genome's gene assignments is listed here.

Reactions:
* Acetyl-CoA <=> Acetyl phosphate. Acetyl-CoA + Orthophosphate <=> CoA + Acetyl phosphate (R00230, EC 2.3.1.8). Catalysed by phosphate acetyltransferase: GIY83_11695.
* Taurine => 5-L-Glutamyl-taurine. (5-L-Glutamyl)-peptide + Taurine <=> Peptide + 5-L-Glutamyl-taurine (R01687, EC 2.3.2.2). Catalysed by gamma-glutamyltranspeptidase / glutathione hydrolase: ggt (GIY83_03555).

The pathway described above: Taurine and hypotaurine metabolism - Flavobacterium sp. SLB02
KEGG pathway flz00430
Class: Metabolism > Metabolism of other amino acids

Modules complete in this genome:
* Phosphate acetyltransferase-acetate kinase pathway, acetyl-CoA => acetate (M00579)
